lotaustralin degradation in an organism or community that the file does not name
Subsystem of R_gnavus (DriesClose/Validation-PaRMMoSaHN), a genome-scale metabolic model of an organism or community that the file does not name. It holds 15 reactions and 6 genes.

- H2O + CELB -> 2 beta-D-Glucose in the cytosol. cellobiose glucohydrolase (EC 3.2.1.21), encoded by BPNJPA_00535 or BPNJPA_02445 or BPNJPA_06055 or BPNJPA_09500 or BPNJPA_10710 or BPNJPA_12350.
- H2O + CELB -> 2 D-Glucose in the cytosol. cellobiose glucohydrolase (EC 3.2.1.21), encoded by BPNJPA_00535 or BPNJPA_02445 or BPNJPA_06055 or BPNJPA_09500 or BPNJPA_10710 or BPNJPA_12350.
- H2O + alpha-Methyl-D-glucoside <-> D-Glucose + Methanol in the cytosol. beta-glucosidase (methyl-alpha-D-glucoside) (EC 3.2.1.21), encoded by BPNJPA_00535 or BPNJPA_02445 or BPNJPA_06055 or BPNJPA_09500 or BPNJPA_10710 or BPNJPA_12350.
- H2O + beta-Methylglucoside <-> D-Glucose + Methanol in the cytosol. beta-glucosidase (EC 3.2.1.21), encoded by BPNJPA_00535 or BPNJPA_02445 or BPNJPA_06055 or BPNJPA_09500 or BPNJPA_10710 or BPNJPA_12350.
- H2O + beta-D-Glucosyl-2-coumarinate -> D-Glucose + 2-Coumarinate in the cytosol. beta-D-Glucosyl-2-coumarinate glucohydrolase (EC 3.2.1.21), encoded by BPNJPA_00535 or BPNJPA_02445 or BPNJPA_06055 or BPNJPA_09500 or BPNJPA_10710 or BPNJPA_12350.
- H2O + D-Glucoside -> D-Glucose + ROH in the cytosol. D-Glucoside glucohydrolase (EC 3.2.1.21), encoded by BPNJPA_00535 or BPNJPA_02445 or BPNJPA_06055 or BPNJPA_09500 or BPNJPA_10710 or BPNJPA_12350.
- H2O + Cyanoglycoside -> D-Glucose + Cyanohydrin in the cytosol. Cyanoglycoside glucohydrolase (EC 3.2.1.21), encoded by BPNJPA_00535 or BPNJPA_02445 or BPNJPA_06055 or BPNJPA_09500 or BPNJPA_10710 or BPNJPA_12350.
- H2O + beta-Cellobiose -> 2 beta-D-Glucose in the cytosol. cellobiose glucohydrolase (EC 3.2.1.21), encoded by BPNJPA_00535 or BPNJPA_02445 or BPNJPA_06055 or BPNJPA_09500 or BPNJPA_10710 or BPNJPA_12350.
- H2O + alpha-Cellobiose -> 2 ALPHA-D-GLUCOSE in the cytosol. cellobiose glucohydrolase (EC 3.2.1.21), encoded by BPNJPA_00535 or BPNJPA_02445 or BPNJPA_06055 or BPNJPA_09500 or BPNJPA_10710 or BPNJPA_12350.
- H2O + Cyanoglycoside -> beta-D-Glucose + Cyanohydrin in the cytosol. Cyanoglycoside glucohydrolase (EC 3.2.1.21), encoded by BPNJPA_00535 or BPNJPA_02445 or BPNJPA_06055 or BPNJPA_09500 or BPNJPA_10710 or BPNJPA_12350.
- H2O + Cyanoglycoside -> Cyanohydrin + ALPHA-D-GLUCOSE in the cytosol. Cyanoglycoside glucohydrolase (EC 3.2.1.21), encoded by BPNJPA_00535 or BPNJPA_02445 or BPNJPA_06055 or BPNJPA_09500 or BPNJPA_10710 or BPNJPA_12350.
- H2O + beta-D-Glucosyl-2-coumarinate -> beta-D-Glucose + 2-Coumarinate in the cytosol. beta-D-Glucosyl-2-coumarinate glucohydrolase (EC 3.2.1.21), encoded by BPNJPA_00535 or BPNJPA_02445 or BPNJPA_06055 or BPNJPA_09500 or BPNJPA_10710 or BPNJPA_12350.
- H2O + beta-D-Glucosyl-2-coumarinate -> 2-Coumarinate + ALPHA-D-GLUCOSE in the cytosol. beta-D-Glucosyl-2-coumarinate glucohydrolase (EC 3.2.1.21), encoded by BPNJPA_00535 or BPNJPA_02445 or BPNJPA_06055 or BPNJPA_09500 or BPNJPA_10710 or BPNJPA_12350.
- H2O + Cellulose -> beta-D-Glucose in the cytosol. 1,4-beta-D-Glucan glucohydrolase (EC 3.2.1.21), encoded by BPNJPA_00535 or BPNJPA_02445 or BPNJPA_06055 or BPNJPA_09500 or BPNJPA_10710 or BPNJPA_12350.
- 499 H2O + Cellulose-e0 -> 500 D-Glucose in the extracellular space. Extracellular cellulose degradation (EC 3.2.1.21), encoded by BPNJPA_00535 or BPNJPA_02445 or BPNJPA_06055 or BPNJPA_09500 or BPNJPA_10710 or BPNJPA_12350.

Genes: BPNJPA_00535, BPNJPA_02445, BPNJPA_06055, BPNJPA_09500, BPNJPA_10710, BPNJPA_12350